A KEGG organism pathway
Organism: Ochotona curzoniae (black-lipped pika) (Eukaryotes > Animals > Mammals > Lagomorpha)
Projected from a reference pathway through KEGG orthologs, so not all of it need apply to this organism.

## Reaction sequence 1
Step 1: Oxaloacetate + Acetyl-CoA => Citrate. Citrate + CoA <=> Acetyl-CoA + H2O + Oxaloacetate (R00351, EC 2.3.3.1). Catalysed by citrate synthase: CS (121158734).
Step 2: Citrate => Isocitrate. Citrate <=> cis-Aconitate + H2O (R01325, EC 4.2.1.3). Catalysed by aconitate hydratase: ACO1 (121145085), ACO2 (121160722). Then: Isocitrate <=> cis-Aconitate + H2O (R01900, EC 4.2.1.3). Catalysed by aconitate hydratase: ACO1, ACO2. Alternatively: Citrate <=> Isocitrate (R01324, EC 4.2.1.3). Catalysed by aconitate hydratase: ACO1, ACO2.
Step 3: Isocitrate => 2-Oxoglutarate. Isocitrate + NADP+ <=> Oxalosuccinate + NADPH + H+ (R01899, EC 1.1.1.42). Catalysed by isocitrate dehydrogenase: IDH2 (121148885), IDH1 (121159436), 121166305. Then: Oxalosuccinate <=> 2-Oxoglutarate + CO2 (R00268, EC 1.1.1.42). Catalysed by isocitrate dehydrogenase: IDH2, IDH1, 121166305. Alternatively: Isocitrate + NADP+ <=> 2-Oxoglutarate + CO2 + NADPH + H+ (R00267, EC 1.1.1.42). Catalysed by isocitrate dehydrogenase: IDH2, IDH1, 121166305. Alternatively: Isocitrate + NAD+ <=> 2-Oxoglutarate + CO2 + NADH + H+ (R00709, EC 1.1.1.41). Catalysed by isocitrate dehydrogenase (NAD+): IDH3A (121148967), IDH3G (121152499), IDH3B (121157451), 121166713.

## Further reactions
- 3-Methyl-2-oxobutanoic acid <=> L-Valine. L-Valine + 2-Oxoglutarate <=> 3-Methyl-2-oxobutanoic acid + L-Glutamate (R01214, EC 2.6.1.42). Catalysed by branched-chain amino acid aminotransferase: BCAT1 (121148390), BCAT2 (121154848).
- (S)-3-Methyl-2-oxopentanoic acid <=> L-Isoleucine. L-Isoleucine + 2-Oxoglutarate <=> (S)-3-Methyl-2-oxopentanoic acid + L-Glutamate (R02199, EC 2.6.1.42). Catalysed by branched-chain amino acid aminotransferase: BCAT1, BCAT2.
- L-Glutamate => N-Acetyl-L-glutamate. Acetyl-CoA + L-Glutamate <=> CoA + N-Acetyl-L-glutamate (R00259, EC 2.3.1.1). Catalysed by N-acetylglutamate synthase: NAGS (121162283).
- N-Acetylornithine => L-Ornithine. N-Acetylornithine + H2O <=> Acetate + L-Ornithine (R00669, EC 3.5.1.14). Catalysed by aminoacylase: 121165747, 121165748.
- 2-Oxoglutarate <=> L-Glutamate. L-Alanine + 2-Oxoglutarate <=> Pyruvate + L-Glutamate (R00258, EC 2.6.1.2). Catalysed by alanine transaminase: GPT2 (121158110), GPT (121163844), 121167763.
- Links 2-Oxoglutarate + L-Phenylalanine and L-Glutamate + Phenylpyruvate. L-Phenylalanine + 2-Oxoglutarate <=> Phenylpyruvate + L-Glutamate (R00694, EC 2.6.1.1). Catalysed by aspartate aminotransferase, cytoplasmic: GOT1L1 (121149929), GOT1 (121164255); aspartate aminotransferase, mitochondrial: GOT2 (121158038).
- Links 2-Oxoglutarate + L-Tyrosine and L-Glutamate + 3-(4-Hydroxyphenyl)pyruvate. L-Tyrosine + 2-Oxoglutarate <=> 3-(4-Hydroxyphenyl)pyruvate + L-Glutamate (R00734, EC 2.6.1.1). Catalysed by aspartate aminotransferase, cytoplasmic: GOT1L1, GOT1; aspartate aminotransferase, mitochondrial: GOT2.
- 2-Oxoglutarate => Succinyl-CoA. 2-Oxoglutarate + CoA + NAD+ <=> Succinyl-CoA + CO2 + NADH + H+ (R08549, EC 1.2.1.105). Catalysed by 2-oxoglutarate dehydrogenase E1 component: OGDH (121145871), OGDHL (121149763); dihydrolipoyl dehydrogenase: DLD (121170781); 2-oxoglutarate dehydrogenase E2 component (dihydrolipoamide succinyltransferase): DLST (121152965).
- 2-Oxoadipate => Glutaryl-CoA. 2-Oxoadipate + CoA + NAD+ <=> Glutaryl-CoA + CO2 + NADH + H+ (R01933, EC 1.2.1.-). Catalysed by dihydrolipoyl dehydrogenase: DLD; 2-oxoglutarate dehydrogenase E2 component (dihydrolipoamide succinyltransferase): DLST; 2-oxoadipate dehydrogenase E1 component: DHTKD1 (121148112).
- 2-Oxoadipate <=> L-2-Aminoadipate. L-2-Aminoadipate + 2-Oxoglutarate <=> 2-Oxoadipate + L-Glutamate (R01939, EC 2.6.1.39). Catalysed by kynurenine/2-aminoadipate aminotransferase: AADAT (121146524), 121146566.
- Pyruvate => Acetyl-CoA. Pyruvate + CoA + NAD+ <=> Acetyl-CoA + CO2 + NADH + H+ (R00209, EC 1.2.1.104). Catalysed by pyruvate dehydrogenase E1 component subunit alpha: PDHA2 (121147328), PDHA1 (121167981); pyruvate dehydrogenase E1 component subunit beta: PDHB (121165810); dihydrolipoyl dehydrogenase: DLD; pyruvate dehydrogenase E2 component (dihydrolipoyllysine-residue acetyltransferase): DLAT (121154112).
- 3-Methyl-2-oxobutanoic acid => 2-Methylpropanoyl-CoA. 3-Methyl-2-oxobutanoic acid + CoA + NAD+ <=> 2-Methylpropanoyl-CoA + CO2 + NADH + H+ (R01210, EC 1.2.1.25). Catalysed by 2-oxoisovalerate dehydrogenase E1 component subunit alpha: BCKDHA (121153619); 2-oxoisovalerate dehydrogenase E1 component subunit beta: BCKDHB (121158727); dihydrolipoyl dehydrogenase: DLD; 2-oxoisovalerate dehydrogenase E2 component (dihydrolipoyl transacylase): DBT (121168353).
- 2-Oxobutanoate <=> (S)-2-Aminobutanoate. (S)-2-Aminobutanoate + 2-Oxoglutarate <=> 2-Oxobutanoate + L-Glutamate (R10991, EC 2.6.1.42). Catalysed by branched-chain amino acid aminotransferase: BCAT1, BCAT2.
- 2-Oxobutanoate <=> (S)-2-Aminobutanoate. L-Alanine + 2-Oxobutanoate <=> Pyruvate + (S)-2-Aminobutanoate (R10992, EC 2.6.1.44). Catalysed by alanine-glyoxylate transaminase / (R)-3-amino-2-methylpropionate-pyruvate transaminase: AGXT2 (121154636).
- (S)-3-Methyl-2-oxopentanoic acid => (S)-2-Methylbutanoyl-CoA. (S)-3-Methyl-2-oxopentanoic acid + CoA + NAD+ <=> (S)-2-Methylbutanoyl-CoA + CO2 + NADH + H+ (R03171, EC 1.2.1.25). Catalysed by 2-oxoisovalerate dehydrogenase E1 component subunit alpha: BCKDHA; 2-oxoisovalerate dehydrogenase E1 component subunit beta: BCKDHB; dihydrolipoyl dehydrogenase: DLD; 2-oxoisovalerate dehydrogenase E2 component (dihydrolipoyl transacylase): DBT.
- Oxaloacetate <=> L-Aspartate. L-Aspartate + 2-Oxoglutarate <=> Oxaloacetate + L-Glutamate (R00355, EC 2.6.1.1). Catalysed by aspartate aminotransferase, cytoplasmic: GOT1L1, GOT1; aspartate aminotransferase, mitochondrial: GOT2.
- 4-Methyl-2-oxopentanoate <=> L-Leucine. L-Leucine + 2-Oxoglutarate <=> 4-Methyl-2-oxopentanoate + L-Glutamate (R01090, EC 2.6.1.42). Catalysed by branched-chain amino acid aminotransferase: BCAT1, BCAT2.
- 4-Methyl-2-oxopentanoate => 3-Methylbutanoyl-CoA. 4-Methyl-2-oxopentanoate + CoA + NAD+ <=> 3-Methylbutanoyl-CoA + CO2 + NADH + H+ (R01651, EC 1.2.1.25). Catalysed by 2-oxoisovalerate dehydrogenase E1 component subunit alpha: BCKDHA; 2-oxoisovalerate dehydrogenase E1 component subunit beta: BCKDHB; dihydrolipoyl dehydrogenase: DLD; 2-oxoisovalerate dehydrogenase E2 component (dihydrolipoyl transacylase): DBT.
- L-Alanine <=> Pyruvate. L-Alanine + Glyoxylate <=> Pyruvate + Glycine (R00369, EC 2.6.1.44). Catalysed by alanine-glyoxylate transaminase / (R)-3-amino-2-methylpropionate-pyruvate transaminase: AGXT2; alanine-glyoxylate transaminase / serine-glyoxylate transaminase / serine-pyruvate transaminase: AGXT (121151231).
- Links 2-Oxo-5-methylthiopentanoic acid and Homomethionine. 2-Oxo-5-methylthiopentanoic acid + L-Amino acid <=> Homomethionine + 2-Oxo acid (R08622, EC 2.6.1.-). Catalysed by branched-chain amino acid aminotransferase: BCAT1, BCAT2.
- Links 2-Oxo-6-methylthiohexanoic acid and Dihomomethionine. 2-Oxo-6-methylthiohexanoic acid + L-Amino acid <=> Dihomomethionine + 2-Oxo acid (R08626, EC 2.6.1.-). Catalysed by branched-chain amino acid aminotransferase: BCAT1, BCAT2.

The pathway described above: 2-Oxocarboxylic acid metabolism - Ochotona curzoniae (black-lipped pika)
KEGG pathway ocz01210
Class: Pathway map

2-Oxocarboxylic acids, also called 2-oxo acids and alpha-keto acids, are the most elementary set of metabolites that includes pyruvate (2-oxopropanoate), 2-oxobutanoate, oxaloacetate (2-oxosuccinate) and 2-oxoglutarate. This diagram illustrates the architecture of chain extension and modification reaction modules for 2-oxocarboxylic acids. The chain extension module RM001 is a tricarboxylic pathway where acetyl-CoA derived carbon is used to extend the chain length by one. The chain modification modules RM002 (including RM032) and RM033, together with a reductive amination step (RC00006 or RC00036), generate basic and branched-chain amino acids, respectively. The modification module RM030 is used in the biosynthesis of glucosinolates, a class of plant secondary metabolites, for conversion to oxime followed by addition of thio-glucose moiety. Furthermore, the chain extension from 2-oxoadipate to 2-oxosuberate is followed by coenzyme B biosynthesis in methonogenic archaea.

## Modules complete in this genome
- Lysine degradation, lysine => saccharopine => acetoacetyl-CoA (M00032)
- Citrate cycle, first carbon oxidation, oxaloacetate => 2-oxoglutarate (M00010)
- Citrate cycle, second carbon oxidation, 2-oxoglutarate => oxaloacetate (M00011)
- Pyruvate oxidation, pyruvate => acetyl-CoA (M00307)
